6-methoxymellein biosynthesis in an organism or community that the file does not name
Subsystem of Prokaryote_Universal (emmamglass/reconstructor), a genome-scale metabolic model of an organism or community that the file does not name. It holds 3 reactions.
The model file names no subsystems; reactions are grouped by the subsystem or pathway that their identifiers have in BiGG, VMH, KEGG or MetaCyc, so a group may be only a fragment of its pathway.

1. rxn04368 (rxn04368_c)
   Acetyl-CoA + 2 H+ + 2 Malonyl-CoA <-> 3 CoA + 2 CO2 + Triacetate lactone  (cytosol)

2. RXN-7405 (rxn24287_c)
   NADPH + Acetyl-CoA + 5 H+ + 4 Malonyl-CoA -> H2O + NADP + 5 CoA + 4 CO2 + 6-Hydroxymellein  (cytosol)

3. S-Adenosyl-L-methionine:6-hydroxymellein 6-O-methyltransferase (rxn02765_c), EC 2.1.1.108
   S-Adenosyl-L-methionine + 6-Hydroxymellein <-> S-Adenosyl-homocysteine + H+ + 6-Methoxymellein  (cytosol)